Model Exported from COBRA Toolbox (VorholtLab/PhyllosphereDynamics): Aminosugar metabolism
Organism: an organism or community that the file does not name
8 reactions and 9 genes.

1. N-acetylglucosamine kinase, EC 2.7.1.59
   N-Acetyl-D-glucosamine + ATP → N-Acetyl-D-glucosamine 6-phosphate + ADP + H+  (cytosol)
   Genes: WP_062441700.1 or WP_062445182.1

2. N-acetylglucosamine-6-phosphate deacetylase, EC 3.5.1.25
   N-Acetyl-D-glucosamine 6-phosphate + H_2O → Acetate + D-Glucosamine 6-phosphate  (cytosol)
   Genes: WP_062441703.1

3. N-acetylmannosamine 6-phosphate epimerase, EC 5.1.3.9
   N-Acetyl-D-mannosamine 6-phosphate ⇌ N-Acetyl-D-glucosamine 6-phosphate  (cytosol)

4. N-acetyl-D-mannosamine kinase, EC 2.7.1.60
   N-Acetyl-D-mannosamine + ATP → N-Acetyl-D-mannosamine 6-phosphate + ADP + H+  (cytosol)
   Genes: WP_062443103.1

5. Glutamine-fructose-6-phosphate transaminase, EC 2.6.1.16
   D-Fructose 6-phosphate + L-Glutamine → D-Glucosamine 6-phosphate + L-Glutamate  (cytosol)
   Genes: WP_062440442.1 or WP_062441706.1

6. UDP-N-acetylglucosamine diphosphorylase, EC 2.7.7.23
   N-Acetyl-D-glucosamine 1-phosphate + H+ + UTP → Diphosphate + UDP-N-acetyl-D-glucosamine  (cytosol)
   Genes: WP_062441094.1

7. UDP-N-acetylglucosamine 1-carboxyvinyltransferase, EC 2.5.1.7
   Phosphoenolpyruvate + UDP-N-acetyl-D-glucosamine → Phosphate + UDP-N-acetyl-3-O-(1-carboxyvinyl)-D-glucosamine  (cytosol)
   Genes: WP_062426069.1 or WP_062445180.1

8. UDP-N-acetylglucosamine 1-carboxyvinyltransferase
   Phosphoenolpyruvate + UDP-N-acetyl-D-glucosamine → Phosphate + UDP-N-acetyl-3-O-(1-carboxyvinyl)-D-glucosamine  (cytosol)
   Genes: WP_062445180.1